# Glyoxylate and dicarboxylate metabolism - Chromobacterium phragmitis IIBBL 112-1
KEGG pathway chri00630
Organism: Chromobacterium phragmitis IIBBL 112-1 (Prokaryotes > Bacteria > Betaproteobacteria > Chromobacterium)
Projected from a reference pathway through KEGG orthologs, so not all of it need apply to this organism.
Class: Metabolism > Carbohydrate metabolism

Glyoxylate cycle (module M00012, complete in this genome)
(1) Acetyl-CoA + Oxaloacetate <=> Citrate. Citrate + CoA <=> Acetyl-CoA + H2O + Oxaloacetate (R00351, EC 2.3.3.1). Catalysed by citrate synthase: gltA (DK842_12900).
(2) Citrate <=> cis-Aconitate. Citrate <=> cis-Aconitate + H2O (R01325, EC 4.2.1.3). Catalysed by aconitate hydratase: acnA (DK842_03920); aconitate hydratase 2 / 2-methylisocitrate dehydratase: acnB (DK842_19450).
(3) cis-Aconitate <=> Isocitrate. Isocitrate <=> cis-Aconitate + H2O (R01900, EC 4.2.1.3). Catalysed by aconitate hydratase: acnA; aconitate hydratase 2 / 2-methylisocitrate dehydratase: acnB.
(4) Isocitrate => Glyoxylate. Isocitrate <=> Succinate + Glyoxylate (R00479, EC 4.1.3.1). Catalysed by isocitrate/methylisocitrate lyase: DK842_15475.
(5) Acetyl-CoA + Glyoxylate <=> (S)-Malate. (S)-Malate + CoA <=> Acetyl-CoA + H2O + Glyoxylate (R00472, EC 2.3.3.9). Catalysed by malate synthase: DK842_01375.
(6) (S)-Malate <=> Oxaloacetate. (S)-Malate + NAD+ <=> Oxaloacetate + NADH + H+ (R00342, EC 1.1.1.37). Catalysed by malate dehydrogenase: DK842_12865.

Further reactions
* Acetyl-CoA => Acetoacetyl-CoA. 2 Acetyl-CoA <=> CoA + Acetoacetyl-CoA (R00238, EC 2.3.1.9). Catalysed by acetyl-CoA C-acetyltransferase: DK842_20845, DK842_17565.
* Acetoacetyl-CoA => (R)-3-Hydroxybutanoyl-CoA. (R)-3-Hydroxybutanoyl-CoA + NADP+ <=> Acetoacetyl-CoA + NADPH + H+ (R01977, EC 1.1.1.36). Catalysed by acetoacetyl-CoA reductase: DK842_19135.
* (R)-3-Hydroxybutanoyl-CoA => Crotonoyl-CoA. (R)-3-Hydroxybutanoyl-CoA <=> Crotonoyl-CoA + H2O (R03027, EC 4.2.1.55). Catalysed by 3-hydroxybutyryl-CoA dehydratase: DK842_04260.
* 2-Phosphoglycolate => Glycolate. 2-Phosphoglycolate + H2O <=> Glycolate + Orthophosphate (R01334, EC 3.1.3.18). Catalysed by phosphoglycolate phosphatase: DK842_16250, DK842_18220, DK842_14585.
* Hydrogen peroxide => Oxygen. 2 Hydrogen peroxide <=> Oxygen + 2 H2O (R00009, EC 1.11.1.6). Catalysed by catalase: DK842_02820.
* Glycine => L-Serine. 5,10-Methylenetetrahydrofolate + Glycine + H2O <=> Tetrahydrofolate + L-Serine (R00945, EC 2.1.2.1). Catalysed by glycine hydroxymethyltransferase: glyA (DK842_13965).
* Hydroxypyruvate => D-Glycerate. D-Glycerate + NAD+ <=> Hydroxypyruvate + NADH + H+ (R01388, EC 1.1.1.29, 1.1.1.81). Catalysed by glycerate dehydrogenase: DK842_04100; glyoxylate/hydroxypyruvate reductase: DK842_15870.
* Hydroxypyruvate => D-Glycerate. D-Glycerate + NADP+ <=> Hydroxypyruvate + NADPH + H+ (R01392, EC 1.1.1.79, 1.1.1.81). Catalysed by glyoxylate/hydroxypyruvate reductase: DK842_15870.
* Glycine => Ammonia. Glycine + Tetrahydrofolate + NAD+ <=> 5,10-Methylenetetrahydrofolate + Ammonia + CO2 + NADH + H+ (R01221, EC 1.4.1.27). Catalysed by glycine cleavage system P protein (glycine dehydrogenase): gcvP (DK842_02095); dihydrolipoyl dehydrogenase: lpdA (DK842_06665), lpdA (DK842_12920), DK842_17305; glycine cleavage system T protein (aminomethyltransferase): gcvT (DK842_02105); glycine cleavage system H protein: gcvH (DK842_02100).
* Glycolate <=> Glyoxylate. Glycolate + NADP+ <=> Glyoxylate + NADPH + H+ (R00465, EC 1.1.1.79). Catalysed by glyoxylate/hydroxypyruvate reductase: DK842_15870.
* Glycolate <=> Glyoxylate. Glycolate + NAD+ <=> Glyoxylate + NADH + H+ (R00717, EC 1.1.1.29). Catalysed by glycerate dehydrogenase: DK842_04100.
* L-Glutamate => L-Glutamine. ATP + L-Glutamate + Ammonia <=> ADP + Orthophosphate + L-Glutamine (R00253, EC 6.3.1.2). Catalysed by glutamine synthetase: DK842_09840, DK842_14870, DK842_17220, glnA (DK842_03025).
* D-Glycerate <=> 2-Hydroxy-3-oxopropanoate. D-Glycerate + NAD+ <=> 2-Hydroxy-3-oxopropanoate + NADH + H+ (R01745, EC 1.1.1.60). Catalysed by 2-hydroxy-3-oxopropionate reductase: DK842_04395.
* D-Glycerate <=> 2-Hydroxy-3-oxopropanoate. D-Glycerate + NADP+ <=> 2-Hydroxy-3-oxopropanoate + NADPH + H+ (R01747, EC 1.1.1.60). Catalysed by 2-hydroxy-3-oxopropionate reductase: DK842_04395.
* D-Glycerate => 2-Phospho-D-glycerate. D-Glycerate + ATP <=> 2-Phospho-D-glycerate + ADP (R08572, EC 2.7.1.165). Catalysed by glycerate 2-kinase: DK842_03375.
* Acetate => Acetyl-CoA. ATP + Acetate + CoA <=> AMP + Diphosphate + Acetyl-CoA (R00235, EC 6.2.1.1). Catalysed by acetyl-CoA synthetase: acs (DK842_01285).
* 4-Hydroxy-2-oxoglutarate <=> Pyruvate + Glyoxylate (R00470, EC 4.1.3.42). Catalysed by 2-dehydro-3-deoxyphosphogluconate aldolase / (4S)-4-hydroxy-2-oxoglutarate aldolase: DK842_08655.
* N-Formylderivatives => Formate. 10-Formyltetrahydrofolate + H2O <=> Formate + Tetrahydrofolate (R00944, EC 3.5.1.10). Catalysed by formyltetrahydrofolate deformylase: purU (DK842_16760).

Modules complete in this genome
* Glyoxylate cycle (M00012)
* Glycine cleavage system (M00621)
